A KEGG organism pathway
Organism: Borreliella garinii NMJW1 (Prokaryotes > Bacteria > Spirochaetota > Borreliella)
Projected from a reference pathway through KEGG orthologs, so not all of it need apply to this organism.

[Interactions and regulation (reference wiring, genes placed by orthology)]
  BgCN_0575 [ptsI] activates BgCN_0462 [ptsH]/BgCN_0574 [ptsH] by phosphorylation.
  BgCN_0462 [ptsH]/BgCN_0574 [ptsH] activates BgCN_0576 [crr] and the complex of BgCN_0672 [malX]/BgCN_0117 [malX] + BgCN_0576 [crr] by phosphorylation.
  BgCN_0576 [crr] is linked to D-Glucose 6-phosphate (relation type not given).
  The complex of BgCN_0672 [malX]/BgCN_0117 [malX] + BgCN_0576 [crr] is linked to Maltose 6'-phosphate/D-Glucose 6-phosphate (relation type not given).
  BgCN_0576 [crr] is linked to Arbutin 6-phosphate/Salicin 6-phosphate/6-Phospho-beta-D-glucosyl-(1,4)-D-glucose (relation type not given).
  BgCN_0576 [crr] is linked to N-Acetylmuramic acid 6-phosphate (relation type not given).
  BgCN_0576 [crr] is linked to alpha,alpha'-Trehalose 6-phosphate (relation type not given).
  BgCN_0462 [ptsH]/BgCN_0574 [ptsH] activates BgCN_0414 [fruA]/BgCN_0655 [fruA] by phosphorylation.
  D-Glucose is linked to BgCN_0576 [crr] (relation type not given).
  BgCN_0656 [fruK] is linked to beta-D-Fructose 1,6-bisphosphate (relation type not given).
  Maltose/D-Glucose is linked to the complex of BgCN_0672 [malX]/BgCN_0117 [malX] + BgCN_0576 [crr] (relation type not given).
  Arbutin/Salicin/Cellobiose is linked to BgCN_0576 [crr] (relation type not given).
  alpha,alpha-Trehalose is linked to BgCN_0576 [crr] (relation type not given).
  N-Acetylmuramate is linked to BgCN_0576 [crr] (relation type not given).

[Genes]
  BgCN_0575: phosphoenolpyruvate-protein phosphatase [K08483; EC 2.7.3.9]
  BgCN_0462: phosphocarrier protein HPr [K02784]
  BgCN_0574: phosphocarrier protein HPr [K02784]
  BgCN_0576: glucose-specific PTS system component [K02777; EC 2.7.1.-]
  BgCN_0672: PTS system, glucose-specific IIBC component [K02791; EC 2.7.1.199, 2.7.1.208]
  BgCN_0117: PTS system, maltose and glucose-specific IIABC [K02791; EC 2.7.1.199, 2.7.1.208]
  BgCN_0414: PTS system, fructose-specific IIABC component [K02770; EC 2.7.1.202]
  BgCN_0655: PTS system, fructose-specific IIABC component [K02770; EC 2.7.1.202]
  BgCN_0656: 1-phosphofructokinase [K00882; EC 2.7.1.56]

Name of this pathway: Phosphotransferase system (PTS) - Borreliella garinii NMJW1
KEGG pathway bgn02060
Class: Environmental Information Processing > Membrane transport
